Pathway: Microbial metabolism in diverse environments - Shewanella marisflavi (part 2 of 2)
KEGG pathway smav01120
Organism: Shewanella marisflavi (Prokaryotes > Bacteria > other Gammaproteobacteria > Shewanella)
Projected from a reference pathway through KEGG orthologs, so not all of it need apply to this organism.

Further reactions
Pyruvate <=> Acetyl-CoA. Pyruvate + CoA + NAD+ <=> Acetyl-CoA + CO2 + NADH + H+ (R00209, EC 1.2.1.104). Catalysed by pyruvate dehydrogenase E1 component: aceE (CFF01_16830); dihydrolipoyl dehydrogenase: lpdA (CFF01_16820); pyruvate dehydrogenase E2 component (dihydrolipoyllysine-residue acetyltransferase): aceF (CFF01_16825).
Pyruvate <=> Acetyl-CoA. Acetyl-CoA + Formate <=> CoA + Pyruvate (R00212, EC 2.3.1.54). Catalysed by formate C-acetyltransferase: pflB (CFF01_07355).
Succinate semialdehyde <=> Succinate. Succinate semialdehyde + NAD+ + H2O <=> Succinate + NADH + H+ (R00713, EC 1.2.1.16). Catalysed by succinate-semialdehyde dehydrogenase / glutarate-semialdehyde dehydrogenase: gabD.
Succinate semialdehyde <=> Succinate. Succinate semialdehyde + NADP+ + H2O <=> Succinate + NADPH + H+ (R00714, EC 1.2.1.16, 1.2.1.79). Catalysed by succinate-semialdehyde dehydrogenase / glutarate-semialdehyde dehydrogenase: gabD.
L-Glutamate <=> L-Glutamine. 2 L-Glutamate + NADP+ <=> L-Glutamine + 2-Oxoglutarate + NADPH + H+ (R00114, EC 1.4.1.13). Catalysed by glutamate synthase (NADPH) large chain: CFF01_14255; glutamate synthase (NADPH) small chain: CFF01_14260.
L-Glutamate <=> 2-Oxoglutarate. L-Glutamate + NAD+ + H2O <=> 2-Oxoglutarate + Ammonia + NADH + H+ (R00243, EC 1.4.1.2). Catalysed by glutamate dehydrogenase: CFF01_10350.
2-Oxoglutarate <=> Succinyl-CoA. 2-Oxoglutarate + CoA + NAD+ <=> Succinyl-CoA + CO2 + NADH + H+ (R08549, EC 1.2.1.105). Catalysed by 2-oxoglutarate dehydrogenase E1 component: sucA (CFF01_11070); dihydrolipoyl dehydrogenase: lpdA; 2-oxoglutarate dehydrogenase E2 component (dihydrolipoamide succinyltransferase): CFF01_11065.
4-Aminobutanoate <=> Succinate semialdehyde. 4-Aminobutanoate + 2-Oxoglutarate <=> Succinate semialdehyde + L-Glutamate (R01648, EC 2.6.1.19). Catalysed by 4-aminobutyrate aminotransferase / (S)-3-amino-2-methylpropionate transaminase / 5-aminovalerate transaminase: gabT.
L-Glutamate <=> L-Glutamyl-tRNA(Glu). tRNA(Glu) + L-Glutamate + ATP <=> L-Glutamyl-tRNA(Glu) + Diphosphate + AMP (R05578, EC 6.1.1.17). Catalysed by glutamyl-tRNA synthetase: CFF01_12175.
L-Glutamyl-tRNA(Glu) <=> (S)-4-Amino-5-oxopentanoate. L-Glutamyl-tRNA(Glu) + NADPH + H+ <=> (S)-4-Amino-5-oxopentanoate + tRNA(Glu) + NADP+ (R04109, EC 1.2.1.70). Catalysed by glutamyl-tRNA reductase: CFF01_04895.
(S)-4-Amino-5-oxopentanoate <=> 5-Aminolevulinate. 5-Aminolevulinate <=> (S)-4-Amino-5-oxopentanoate (R02272, EC 5.4.3.8). Catalysed by glutamate-1-semialdehyde 2,1-aminomutase: hemL (CFF01_14350).
5-Aminolevulinate <=> Porphobilinogen. 2 5-Aminolevulinate <=> Porphobilinogen + 2 H2O (R00036, EC 4.2.1.24). Catalysed by porphobilinogen synthase: CFF01_16665.
Porphobilinogen <=> Hydroxymethylbilane. 4 Porphobilinogen + H2O <=> Hydroxymethylbilane + 4 Ammonia (R00084, EC 2.5.1.61). Catalysed by hydroxymethylbilane synthase: CFF01_01560.
Hydroxymethylbilane <=> Uroporphyrinogen III. Hydroxymethylbilane <=> Uroporphyrinogen III + H2O (R03165, EC 4.2.1.75). Catalysed by uroporphyrinogen-III synthase: CFF01_01555.
Uroporphyrinogen III <=> Precorrin 2. 2 S-Adenosyl-L-methionine + Uroporphyrinogen III <=> 2 S-Adenosyl-L-homocysteine + Precorrin 2 (R03194, EC 2.1.1.107). Catalysed by uroporphyrin-III C-methyltransferase: cobA (CFF01_03235), cobA (CFF01_18885); uroporphyrin-III C-methyltransferase: CFF01_01550.
Isocitrate <=> Glyoxylate. Isocitrate <=> Succinate + Glyoxylate (R00479, EC 4.1.3.1). Catalysed by isocitrate/methylisocitrate lyase: CFF01_13085.
Isocitrate <=> 2-Oxoglutarate. Isocitrate + NAD+ <=> 2-Oxoglutarate + CO2 + NADH + H+ (R00709, EC 1.1.1.41). Catalysed by isocitrate dehydrogenase (NAD+): CFF01_05595.
3-Phospho-D-glycerate <=> 3-Phosphonooxypyruvate. 3-Phospho-D-glycerate + NAD+ <=> 3-Phosphonooxypyruvate + NADH + H+ (R01513, EC 1.1.1.95). Catalysed by D-3-phosphoglycerate dehydrogenase / 2-oxoglutarate reductase: CFF01_14815.
D-Fructose 6-phosphate <=> D-Erythrose 4-phosphate. D-Fructose 6-phosphate + Orthophosphate <=> Acetyl phosphate + D-Erythrose 4-phosphate + H2O (R00761, EC 4.1.2.22). Catalysed by xylulose-5-phosphate/fructose-6-phosphate phosphoketolase: CFF01_13945.
D-Ribose 5-phosphate <=> 5-Phospho-alpha-D-ribose 1-diphosphate. ATP + D-Ribose 5-phosphate <=> AMP + 5-Phospho-alpha-D-ribose 1-diphosphate (R01049, EC 2.7.6.1). Catalysed by ribose-phosphate pyrophosphokinase: CFF01_04880.
Glutaconyl-1-CoA <=> Crotonoyl-CoA. Glutaconyl-1-CoA <=> Crotonoyl-CoA + CO2 (R03028, EC 1.3.8.6, 7.2.4.5). Catalysed by carboxybiotin decarboxylase: CFF01_13260.
L-Serine <=> O-Acetyl-L-serine. L-Serine + Acetyl-CoA <=> O-Acetyl-L-serine + CoA (R00586, EC 2.3.1.30). Catalysed by serine O-acetyltransferase: cysE (CFF01_07730).
Hydrogen sulfide + O-Acetyl-L-serine <=> Acetate + L-Cysteine. O-Acetyl-L-serine + Hydrogen sulfide <=> L-Cysteine + Acetate (R00897, EC 2.5.1.47). Catalysed by cysteine synthase: cysK (CFF01_07395), CFF01_09010.
L-Serine <=> 5,10-Methylenetetrahydromethanopterin. L-Serine + 5,6,7,8-Tetrahydromethanopterin <=> 5,10-Methylenetetrahydromethanopterin + Glycine + H2O (R09099, EC 2.1.2.1). Catalysed by glycine hydroxymethyltransferase: glyA.
2-Phospho-D-glycerate <=> 3-Phospho-D-glycerate (R01518, EC 5.4.2.12). Catalysed by 2,3-bisphosphoglycerate-independent phosphoglycerate mutase: CFF01_18805.
alpha-D-Glucose 6-phosphate <=> beta-D-Fructose 6-phosphate (R02740, EC 5.3.1.9). Catalysed by glucose-6-phosphate isomerase: CFF01_13960.
Homogentisate <=> 4-Maleylacetoacetate. Homogentisate + Oxygen <=> 4-Maleylacetoacetate (R02519, EC 1.13.11.5). Catalysed by homogentisate 1,2-dioxygenase: CFF01_08485.
4-Maleylacetoacetate <=> 4-Fumarylacetoacetate (R03181, EC 5.2.1.2). Catalysed by maleylacetoacetate isomerase: maiA (CFF01_12255).
4-Hydroxybenzoate <=> Phenol. 4-Hydroxybenzoate <=> Phenol + CO2 (R01238, EC 4.1.1.61). Catalysed by flavin prenyltransferase: CFF01_15810.
Formate <=> CO2. Formate + NAD+ <=> H+ + CO2 + NADH (R00519, EC 1.17.1.9). Catalysed by formate dehydrogenase major subunit: CFF01_00285, CFF01_00305, CFF01_15460; formate dehydrogenase iron-sulfur subunit: CFF01_00290, CFF01_00310; formate dehydrogenase subunit gamma: CFF01_00295, CFF01_00315.
S-(Hydroxymethyl)glutathione <=> S-Formylglutathione. S-(Hydroxymethyl)glutathione + NAD+ <=> S-Formylglutathione + NADH + H+ (R06983, EC 1.1.1.284). Catalysed by S-(hydroxymethyl)glutathione dehydrogenase / alcohol dehydrogenase: CFF01_11625.
S-Formylglutathione <=> Formate. S-Formylglutathione + H2O <=> Formate + Glutathione (R00527, EC 3.1.2.12). Catalysed by S-formylglutathione hydrolase: fghA (CFF01_11620).
Methylamine <=> N-Methyl-L-glutamate. Methylamine + L-Glutamate <=> Ammonia + N-Methyl-L-glutamate (R01586, EC 2.1.1.21). Catalysed by methylamine---glutamate N-methyltransferase subunit C: CFF01_04360.
D-Gluconic acid <=> 2-Keto-D-gluconic acid. D-Gluconic acid + FAD <=> 2-Keto-D-gluconic acid + FADH2 (R01741, EC 1.1.99.3). Catalysed by gluconate 2-dehydrogenase alpha chain: CFF01_17735; gluconate 2-dehydrogenase gamma chain: CFF01_04365, CFF01_17740.
L-Aspartate 4-semialdehyde <=> (2S,4S)-4-Hydroxy-2,3,4,5-tetrahydrodipicolinate. L-Aspartate 4-semialdehyde + Pyruvate <=> (2S,4S)-4-Hydroxy-2,3,4,5-tetrahydrodipicolinate + H2O (R10147, EC 4.3.3.7). Catalysed by 4-hydroxy-tetrahydrodipicolinate synthase: CFF01_10120.
3-Hydroxypimeloyl-CoA <=> 3-Oxopimeloyl-CoA. 3-Hydroxypimeloyl-CoA + NAD+ <=> 3-Oxopimeloyl-CoA + NADH + H+ (R05305, EC 1.1.1.35). Catalysed by 3-hydroxyacyl-CoA dehydrogenase / enoyl-CoA hydratase / 3-hydroxybutyryl-CoA epimerase: fadJ; 3-hydroxyacyl-CoA dehydrogenase / enoyl-CoA hydratase / 3-hydroxybutyryl-CoA epimerase / enoyl-CoA isomerase: fadB.
3-Oxopimeloyl-CoA <=> Glutaryl-CoA. 3-Oxopimeloyl-CoA + CoA <=> Glutaryl-CoA + Acetyl-CoA (R05586, EC 2.3.1.16). Catalysed by acetyl-CoA acyltransferase: CFF01_00095, fadI.
Ammonia <=> L-Glutamine. ATP + L-Glutamate + Ammonia <=> ADP + Orthophosphate + L-Glutamine (R00253, EC 6.3.1.2). Catalysed by glutamine synthetase: CFF01_14525, glnA (CFF01_17570).
Dimethyl sulfide <=> Dimethyl sulfoxide. Dimethyl sulfide + Menaquinone + H2O <=> Dimethyl sulfoxide + Menaquinol (R09501, EC 1.8.5.3). Catalysed by anaerobic dimethyl sulfoxide reductase subunit A: CFF01_01175; anaerobic dimethyl sulfoxide reductase subunit B: dmsB (CFF01_01170).
3'-Phosphoadenylyl sulfate <=> Adenylyl sulfate. 3'-Phosphoadenylyl sulfate + H2O <=> Adenylyl sulfate + Orthophosphate (R00508, EC 3.1.3.7). Catalysed by 3'(2'), 5'-bisphosphate nucleotidase: cysQ (CFF01_00605), cysQ (CFF01_12315).
O-Succinyl-L-homoserine + Hydrogen sulfide <=> L-Homocysteine + Succinate (R01288, EC 2.5.1.48). Catalysed by cystathionine gamma-synthase: metB (CFF01_02485).
Thiosulfate <=> Sulfite. Thiosulfate + Cyanide ion <=> Sulfite + Thiocyanate (R01931, EC 2.8.1.1). Catalysed by thiosulfate/3-mercaptopyruvate sulfurtransferase: CFF01_14545; thiosulfate sulfurtransferase: CFF01_18380; thiosulfate sulfurtransferase: CFF01_07095, CFF01_17345.
Thiosulfate <=> Hydrogen sulfide. Thiosulfate + Menaquinol <=> Sulfite + Hydrogen sulfide + Menaquinone (R10149, EC 1.8.5.5). Catalysed by thiosulfate reductase / polysulfide reductase chain A: CFF01_02980.
D-Glucose 1-phosphate <=> UDP-glucose. UTP + D-Glucose 1-phosphate <=> Diphosphate + UDP-glucose (R00289, EC 2.7.7.9). Catalysed by UTP--glucose-1-phosphate uridylyltransferase: galU (CFF01_12280), galU (CFF01_12390).
UDP-glucose <=> UDP-glucuronate. UDP-glucose + H2O + 2 NAD+ <=> UDP-glucuronate + 2 NADH + 2 H+ (R00286, EC 1.1.1.22). Catalysed by UDPglucose 6-dehydrogenase: CFF01_12400.
O-Phospho-L-serine <=> L-Serine. O-Phospho-L-serine + H2O <=> L-Serine + Orthophosphate (R00582, EC 3.1.3.3). Catalysed by phosphoserine phosphatase: serB (CFF01_05350).
(R)-Lactate <=> Pyruvate. (R)-Lactate + NAD+ <=> Pyruvate + NADH + H+ (R00704, EC 1.1.1.28). Catalysed by D-lactate dehydrogenase: CFF01_15565.
Ethanol <=> Acetaldehyde. Ethanol + NAD+ <=> Acetaldehyde + NADH + H+ (R00754, EC 1.1.1.1). Catalysed by S-(hydroxymethyl)glutathione dehydrogenase / alcohol dehydrogenase: CFF01_11625; acetaldehyde dehydrogenase / alcohol dehydrogenase: CFF01_09800; alcohol dehydrogenase: CFF01_13560.
D-Fructose 1-phosphate <=> Glycerone phosphate. D-Fructose 1-phosphate <=> Glycerone phosphate + D-Glyceraldehyde (R02568, EC 4.1.2.13). Catalysed by fructose-bisphosphate aldolase, class II: CFF01_03650.
alpha-D-Glucose <=> beta-D-Glucose (R01602, EC 5.1.3.3). Catalysed by aldose 1-epimerase: CFF01_16105.
D-Glucose 1-phosphate <=> alpha-D-Glucose 6-phosphate (R00959, EC 5.4.2.2). Catalysed by phosphoglucomutase: CFF01_09740.
Butanal <=> Butanoyl-CoA. Butanal + CoA + NAD+ <=> Butanoyl-CoA + NADH + H+ (R01172, EC 1.2.1.10). Catalysed by acetaldehyde dehydrogenase / alcohol dehydrogenase: CFF01_09800.
Butanoyl-CoA <=> Crotonoyl-CoA. Butanoyl-CoA + NAD+ <=> Crotonoyl-CoA + NADH + H+ (R01171, EC 1.3.1.44). Catalysed by enoyl-[acyl-carrier protein] reductase / trans-2-enoyl-CoA reductase (NAD+): CFF01_06785.
Benzoyl phosphate <=> Benzoate. Benzoyl phosphate + H2O <=> Benzoate + Orthophosphate (R01421, EC 3.6.1.7). Catalysed by acylphosphatase: CFF01_11205.
Pyridoxamine <=> Pyridoxal. Pyridoxamine + H2O + Oxygen <=> Pyridoxal + Ammonia + Hydrogen peroxide (R01710, EC 1.4.3.5). Catalysed by pyridoxamine 5'-phosphate oxidase: pdxH (CFF01_11235).
Pyridoxine <=> Pyridoxal. Pyridoxine + Oxygen <=> Pyridoxal + Hydrogen peroxide (R01711, EC 1.4.3.5). Catalysed by pyridoxamine 5'-phosphate oxidase: pdxH.
L-Homoserine <=> O-Phospho-L-homoserine. ATP + L-Homoserine <=> ADP + O-Phospho-L-homoserine (R01771, EC 2.7.1.39). Catalysed by homoserine kinase: CFF01_14000.
O-Phospho-L-homoserine <=> L-Threonine. O-Phospho-L-homoserine + H2O <=> L-Threonine + Orthophosphate (R01466, EC 4.2.3.1). Catalysed by threonine synthase: CFF01_13995.
L-Threonine <=> Glycine. L-Threonine <=> Glycine + Acetaldehyde (R00751, EC 4.1.2.48). Catalysed by threonine aldolase: CFF01_13615.
L-Homoserine <=> L-Aspartate 4-semialdehyde. L-Homoserine + NAD+ <=> L-Aspartate 4-semialdehyde + NADH + H+ (R01773, EC 1.1.1.3). Catalysed by bifunctional aspartokinase / homoserine dehydrogenase 1: CFF01_14005; bifunctional aspartokinase / homoserine dehydrogenase 2: CFF01_02490.
L-Homoserine <=> L-Aspartate 4-semialdehyde. L-Homoserine + NADP+ <=> L-Aspartate 4-semialdehyde + NADPH + H+ (R01775, EC 1.1.1.3). Catalysed by bifunctional aspartokinase / homoserine dehydrogenase 1: CFF01_14005; bifunctional aspartokinase / homoserine dehydrogenase 2: CFF01_02490.
L-Homoserine <=> O-Succinyl-L-homoserine. Succinyl-CoA + L-Homoserine <=> CoA + O-Succinyl-L-homoserine (R01777, EC 2.3.1.46). Catalysed by homoserine O-succinyltransferase/O-acetyltransferase: CFF01_06555.
Trimethylamine N-oxide <=> Trimethylamine. Trimethylamine + 2 Ferricytochrome c + H2O <=> Trimethylamine N-oxide + 2 Ferrocytochrome c + 2 H+ (R02560, EC 1.7.2.3). Catalysed by trimethylamine-N-oxide reductase (cytochrome c): torA (CFF01_05410).
N-Succinyl-LL-2,6-diaminoheptanedioate <=> LL-2,6-Diaminoheptanedioate. N-Succinyl-LL-2,6-diaminoheptanedioate + H2O <=> Succinate + LL-2,6-Diaminoheptanedioate (R02734, EC 3.5.1.18). Catalysed by succinyl-diaminopimelate desuccinylase: CFF01_05435, CFF01_10050.
LL-2,6-Diaminoheptanedioate <=> meso-2,6-Diaminoheptanedioate (R02735, EC 5.1.1.7). Catalysed by diaminopimelate epimerase: CFF01_01585.
meso-2,6-Diaminoheptanedioate <=> L-Lysine. meso-2,6-Diaminoheptanedioate <=> L-Lysine + CO2 (R00451, EC 4.1.1.20). Catalysed by diaminopimelate decarboxylase: lysA (CFF01_01580).
2-Carboxy-2,5-dihydro-5-oxofuran-2-acetate <=> 2-Oxo-2,3-dihydrofuran-5-acetate. 2-Carboxy-2,5-dihydro-5-oxofuran-2-acetate <=> 2-Oxo-2,3-dihydrofuran-5-acetate + CO2 (R03470, EC 4.1.1.44). Catalysed by 4-carboxymuconolactone decarboxylase: pcaC (CFF01_05730).
3-Hydroxy-3-(4-methylpent-3-en-1-yl)glutaryl-CoA <=> 7-Methyl-3-oxo-6-octenoyl-CoA. 3-Hydroxy-3-(4-methylpent-3-en-1-yl)glutaryl-CoA <=> 7-Methyl-3-oxo-6-octenoyl-CoA + Acetate (R08090, EC 4.1.3.4). Catalysed by hydroxymethylglutaryl-CoA lyase: CFF01_06450.
7-Methyl-3-oxo-6-octenoyl-CoA <=> 5-Methylhex-4-enoyl-CoA + Acetyl-CoA. 7-Methyl-3-oxo-6-octenoyl-CoA + CoA <=> 5-Methylhex-4-enoyl-CoA + Acetyl-CoA (R08091, EC 2.3.1.16). Catalysed by acetyl-CoA acyltransferase: CFF01_00095, fadI.
(2E)-5-Methylhexa-2,4-dienoyl-CoA <=> 3-Hydroxy-5-methylhex-4-enoyl-CoA. (2E)-5-Methylhexa-2,4-dienoyl-CoA + H2O <=> 3-Hydroxy-5-methylhex-4-enoyl-CoA (R08093, EC 4.2.1.17). Catalysed by enoyl-CoA hydratase: CFF01_02730; 3-hydroxyacyl-CoA dehydrogenase / enoyl-CoA hydratase / 3-hydroxybutyryl-CoA epimerase: fadJ; 3-hydroxyacyl-CoA dehydrogenase / enoyl-CoA hydratase / 3-hydroxybutyryl-CoA epimerase / enoyl-CoA isomerase: fadB.
3-Hydroxy-5-methylhex-4-enoyl-CoA <=> 5-Methyl-3-oxo-4-hexenoyl-CoA. 3-Hydroxy-5-methylhex-4-enoyl-CoA + NAD+ <=> 5-Methyl-3-oxo-4-hexenoyl-CoA + NADH + H+ (R08094, EC 1.1.1.35). Catalysed by 3-hydroxyacyl-CoA dehydrogenase / enoyl-CoA hydratase / 3-hydroxybutyryl-CoA epimerase: fadJ; 3-hydroxyacyl-CoA dehydrogenase / enoyl-CoA hydratase / 3-hydroxybutyryl-CoA epimerase / enoyl-CoA isomerase: fadB.
5-Methyl-3-oxo-4-hexenoyl-CoA <=> 3-Methylcrotonyl-CoA. 5-Methyl-3-oxo-4-hexenoyl-CoA + CoA <=> 3-Methylcrotonyl-CoA + Acetyl-CoA (R08095, EC 2.3.1.16). Catalysed by acetyl-CoA acyltransferase: CFF01_00095, fadI.
O-Phospho-L-serine <=> 3-Phosphonooxypyruvate. O-Phospho-L-serine + 2-Oxoglutarate <=> 3-Phosphonooxypyruvate + L-Glutamate (R04173, EC 2.6.1.52). Catalysed by phosphoserine aminotransferase: CFF01_09585.
2,3,4,5-Tetrahydrodipicolinate <=> (2S,4S)-4-Hydroxy-2,3,4,5-tetrahydrodipicolinate. 2,3,4,5-Tetrahydrodipicolinate + NAD+ + H2O <=> (2S,4S)-4-Hydroxy-2,3,4,5-tetrahydrodipicolinate + NADH + H+ (R04198, EC 1.17.1.8). Catalysed by 4-hydroxy-tetrahydrodipicolinate reductase: CFF01_05190.
2,3,4,5-Tetrahydrodipicolinate <=> (2S,4S)-4-Hydroxy-2,3,4,5-tetrahydrodipicolinate. 2,3,4,5-Tetrahydrodipicolinate + NADP+ + H2O <=> (2S,4S)-4-Hydroxy-2,3,4,5-tetrahydrodipicolinate + NADPH + H+ (R04199, EC 1.17.1.8). Catalysed by 4-hydroxy-tetrahydrodipicolinate reductase: CFF01_05190.
Protoanemonin <=> cis-Acetylacrylate. Protoanemonin + H2O <=> cis-Acetylacrylate (R05510, EC 3.1.1.45). Catalysed by carboxymethylenebutenolidase: CFF01_15560.
2,3,4,5-Tetrahydrodipicolinate <=> N-Succinyl-2-L-amino-6-oxoheptanedioate. Succinyl-CoA + 2,3,4,5-Tetrahydrodipicolinate + H2O <=> CoA + N-Succinyl-2-L-amino-6-oxoheptanedioate (R04365, EC 2.3.1.117). Catalysed by 2,3,4,5-tetrahydropyridine-2,6-dicarboxylate N-succinyltransferase: dapD (CFF01_06125).
N-Succinyl-LL-2,6-diaminoheptanedioate <=> N-Succinyl-2-L-amino-6-oxoheptanedioate. N-Succinyl-LL-2,6-diaminoheptanedioate + 2-Oxoglutarate <=> N-Succinyl-2-L-amino-6-oxoheptanedioate + L-Glutamate (R04475, EC 2.6.1.17). Catalysed by acetylornithine/N-succinyldiaminopimelate aminotransferase: CFF01_02835.
cis-4-Carboxymethylenebut-2-en-4-olide <=> 2-Maleylacetate. cis-4-Carboxymethylenebut-2-en-4-olide + H2O <=> 2-Maleylacetate (R03893, EC 3.1.1.45). Catalysed by carboxymethylenebutenolidase: CFF01_15560.
trans-3-Chloro-2-propene-1-ol <=> trans-3-Chloroallyl aldehyde. trans-3-Chloro-2-propene-1-ol + NAD+ <=> trans-3-Chloroallyl aldehyde + NADH + H+ (R05233, EC 1.1.1.1). Catalysed by S-(hydroxymethyl)glutathione dehydrogenase / alcohol dehydrogenase: CFF01_11625; acetaldehyde dehydrogenase / alcohol dehydrogenase: CFF01_09800; alcohol dehydrogenase: CFF01_13560.
cis-3-Chloro-2-propene-1-ol <=> cis-3-Chloroallyl aldehyde. cis-3-Chloro-2-propene-1-ol + NAD+ <=> cis-3-Chloroallyl aldehyde + NADH + H+ (R05234, EC 1.1.1.1). Catalysed by S-(hydroxymethyl)glutathione dehydrogenase / alcohol dehydrogenase: CFF01_11625; acetaldehyde dehydrogenase / alcohol dehydrogenase: CFF01_09800; alcohol dehydrogenase: CFF01_13560.
Benzoylacetyl-CoA <=> Benzoyl-CoA. Benzoylacetyl-CoA + CoA <=> Benzoyl-CoA + Acetyl-CoA (R05506, EC 2.3.1.16). Catalysed by acetyl-CoA acyltransferase: CFF01_00095, fadI.
cis-2-Chloro-4-carboxymethylenebut-2-en-1,4-olide <=> 2-Chloromaleylacetate. cis-2-Chloro-4-carboxymethylenebut-2-en-1,4-olide + H2O <=> 2-Chloromaleylacetate (R05511, EC 3.1.1.45). Catalysed by carboxymethylenebutenolidase: CFF01_15560.
trans-4-Carboxymethylenebut-2-en-4-olide <=> 2-Maleylacetate. trans-4-Carboxymethylenebut-2-en-4-olide + H2O <=> 2-Maleylacetate (R06838, EC 3.1.1.45). Catalysed by carboxymethylenebutenolidase: CFF01_15560.
2,5-Dichloro-carboxymethylenebut-2-en-4-olide <=> 2,5-Dichloro-4-oxohex-2-enedioate. 2,5-Dichloro-carboxymethylenebut-2-en-4-olide + H2O <=> 2,5-Dichloro-4-oxohex-2-enedioate (R06835, EC 3.1.1.45). Catalysed by carboxymethylenebutenolidase: CFF01_15560.
1-Hydroxymethylnaphthalene <=> 1-Naphthaldehyde. 1-Hydroxymethylnaphthalene + NAD+ <=> 1-Naphthaldehyde + NADH + H+ (R06917, EC 1.1.1.1). Catalysed by S-(hydroxymethyl)glutathione dehydrogenase / alcohol dehydrogenase: CFF01_11625; acetaldehyde dehydrogenase / alcohol dehydrogenase: CFF01_09800; alcohol dehydrogenase: CFF01_13560.
(2-Naphthyl)methanol <=> 2-Naphthaldehyde. (2-Naphthyl)methanol + NAD+ <=> 2-Naphthaldehyde + NADH + H+ (R06927, EC 1.1.1.1). Catalysed by S-(hydroxymethyl)glutathione dehydrogenase / alcohol dehydrogenase: CFF01_11625; acetaldehyde dehydrogenase / alcohol dehydrogenase: CFF01_09800; alcohol dehydrogenase: CFF01_13560.
Phenylacetonitrile <=> Phenylacetic acid. Phenylacetonitrile + 2 H2O <=> Phenylacetic acid + Ammonia (R07855, EC 3.5.5.1). Catalysed by nitrilase: CFF01_05105.
Benzonitrile <=> Benzoate. Benzonitrile + 2 H2O <=> Benzoate + Ammonia (R05591, EC 3.5.5.1). Catalysed by nitrilase: CFF01_05105.
Trinitrotoluene <=> 4-Hydroxylamino-2,6-dinitrotoluene. Trinitrotoluene + 2 NADPH + 2 H+ <=> 4-Hydroxylamino-2,6-dinitrotoluene + 2 NADP+ + H2O (R08014, EC 1.-.-.-). Catalysed by nitroreductase / dihydropteridine reductase: CFF01_03285; N-ethylmaleimide reductase: CFF01_03850.
Trinitrotoluene <=> 4-Hydroxylamino-2,6-dinitrotoluene. Trinitrotoluene + 2 NADH + 2 H+ <=> 4-Hydroxylamino-2,6-dinitrotoluene + 2 NAD+ + H2O (R08017, EC 1.-.-.-). Catalysed by nitroreductase / dihydropteridine reductase: CFF01_03285; N-ethylmaleimide reductase: CFF01_03850.
Trinitrotoluene <=> 2-Hydroxylamino-4,6-dinitrotoluene. Trinitrotoluene + 2 NADH + 2 H+ <=> 2-Hydroxylamino-4,6-dinitrotoluene + 2 NAD+ + H2O (R08042, EC 1.-.-.-). Catalysed by nitroreductase / dihydropteridine reductase: CFF01_03285; N-ethylmaleimide reductase: CFF01_03850.
5-Fluoromuconolactone <=> 2-Maleylacetate. 5-Fluoromuconolactone + H2O <=> 2-Maleylacetate + Hydrofluoric acid (R08120, EC 3.1.1.45). Catalysed by carboxymethylenebutenolidase: CFF01_15560.
4-Fluoromuconolactone <=> 2-Maleylacetate. 4-Fluoromuconolactone + H2O <=> 2-Maleylacetate + Hydrofluoric acid (R08121, EC 3.1.1.45). Catalysed by carboxymethylenebutenolidase: CFF01_15560.
2,3,5-Trichlorodienelactone <=> 2,3,5-Trichloromaleylacetate. 2,3,5-Trichlorodienelactone + H2O <=> 2,3,5-Trichloromaleylacetate (R09136, EC 3.1.1.45). Catalysed by carboxymethylenebutenolidase: CFF01_15560.
3-Chloro-2-methyldienelactone <=> 3-Chloro-2-methylmaleylacetate. 3-Chloro-2-methyldienelactone + H2O <=> 3-Chloro-2-methylmaleylacetate (R09220, EC 3.1.1.45). Catalysed by carboxymethylenebutenolidase: CFF01_15560.
2-Chloro-5-methyl-cis-dienelactone <=> 2-Chloro-5-methylmaleylacetate. 2-Chloro-5-methyl-cis-dienelactone + H2O <=> 2-Chloro-5-methylmaleylacetate (R09222, EC 3.1.1.45). Catalysed by carboxymethylenebutenolidase: CFF01_15560.
3,24-Dioxocholest-4-en-26-oyl-CoA <=> 3-Oxochol-4-en-24-oyl-CoA. 3,24-Dioxocholest-4-en-26-oyl-CoA + CoA <=> 3-Oxochol-4-en-24-oyl-CoA + Propanoyl-CoA (R13467, EC 2.3.1.16). Catalysed by acetyl-CoA acyltransferase: CFF01_00095, fadI.
3,22-Dioxochol-4-en-24-oyl-CoA <=> 3-Oxopregnene-20-carboxyl-CoA. 3,22-Dioxochol-4-en-24-oyl-CoA + CoA <=> 3-Oxopregnene-20-carboxyl-CoA + Acetyl-CoA (R13471, EC 2.3.1.16). Catalysed by acetyl-CoA acyltransferase: CFF01_00095, fadI.
3-[(3aS,4S,5R,7aS)-5-Hydroxy-7a-methyl-1-oxooctahydro-1H-inden-4-yl]-3-oxopropanoyl-CoA <=> (3aS,4S,5R,7aS)-5-Hydroxy-7a-methyl-1-oxooctahydro-1H-indene-4-carboxyl-CoA + Acetyl-CoA. 3-[(3aS,4S,5R,7aS)-5-Hydroxy-7a-methyl-1-oxooctahydro-1H-inden-4-yl]-3-oxopropanoyl-CoA + CoA <=> (3aS,4S,5R,7aS)-5-Hydroxy-7a-methyl-1-oxooctahydro-1H-indene-4-carboxyl-CoA + Acetyl-CoA (R13479, EC 2.3.1.16). Catalysed by acetyl-CoA acyltransferase: CFF01_00095, fadI.
9-Carboxy-6-methyl-3,7-dioxononanoyl-CoA <=> 7-Carboxy-4-methyl-5-oxoheptanoyl-CoA. 9-Carboxy-6-methyl-3,7-dioxononanoyl-CoA + CoA <=> 7-Carboxy-4-methyl-5-oxoheptanoyl-CoA + Acetyl-CoA (R13483, EC 2.3.1.16). Catalysed by acetyl-CoA acyltransferase: CFF01_00095, fadI.

Other genes on the map
torC (CFF01_05415): pentaheme c-type cytochrome TorC [K03532]
CFF01_05405: molecular chaperone TorD [K03533]
fdx (CFF01_07765): ferredoxin, 2Fe-2S type, ISC system [K04755]

Modules complete in this genome
Pentose phosphate pathway (Pentose phosphate cycle) (M00004)
Pentose phosphate pathway, oxidative phase, glucose-6P => ribulose-5P (M00006)
Pentose phosphate pathway, non-oxidative phase, fructose-6P => ribose-5P (M00007)
Entner-Doudoroff pathway, glucose-6P => glyceraldehyde-3P + pyruvate (M00008)
Assimilatory sulfate reduction, sulfate => H2S (M00176)
Dissimilatory nitrate reduction, nitrate => ammonia (M00530)
Phosphate acetyltransferase-acetate kinase pathway, acetyl-CoA => acetate (M00579)
CAM (Crassulacean acid metabolism), dark (M00168)
Methylcitrate cycle (M00982)
